158847.0 (lanl/friendlyNets): Nicotinate and nicotinamide metabolism
Organism: Megamonas hypermegale
16 reactions and 12 genes.
The model file names no subsystems; reactions are grouped by the subsystem or pathway that their identifiers have in BiGG, VMH, KEGG or MetaCyc, so a group may be only a fragment of its pathway.

reaction | equation | compartment | EC | gene rule | PMID
NAD+ phosphohydrolase | H2O + NAD -> AMP + 2 H+ + Nicotinamide ribonucleotide | cytosol | 3.6.1.22, 3.6.1.9 | SNV01590.1 | -
Nicotinamide ribonucleotide phosphohydrolase | Nicotinamide ribonucleotide + H2O -> N-Ribosylnicotinamide + Phosphate | cytosol | 3.1.3.5 | SNV02670.1 or SNU95500.1 | -
N-Ribosylnicotinamide:orthophosphate ribosyltransferase | Phosphate + N-Ribosylnicotinamide <-> H+ + Nicotinamide + Ribose 1-phosphate | cytosol | 2.4.2.1 | SNV03235.1 | -
Nicotinamide amidohydrolase | Nicotinamide + H2O -> Niacin + NH3 | cytosol | 3.5.1.19, 3.5.1.4 | SNV05509.1 | -
nicotinic acid mononucleotide pyrophosphorylase | H2O + ATP + PRPP + Niacin -> ADP + Phosphate + PPi + H+ + Nicotinate ribonucleotide | cytosol | 2.4.2.11, 6.3.4.21 | SNU97436.1 | -
Nicotinate D-ribonucleotide phosphohydrolase | Nicotinate ribonucleotide + H2O -> Nicotinate D-ribonucleoside + Phosphate | cytosol | 3.1.3.5 | SNU95500.1 or SNV02670.1 or SNV02614.1 or SNU98984.1 | -
Nicotinate D-ribonucleoside:orthophosphate ribosyltransferase | Phosphate + Nicotinate D-ribonucleoside <-> H+ + Niacin + Ribose 1-phosphate | cytosol | 2.4.2.1 | SNV03235.1 | -
Nicotinate D-ribonucleotide:diphosphate phosphoribosyltransferase | PPi + Nicotinate ribonucleotide <-> PRPP + Niacin | cytosol | 2.4.2.11 | SNU97436.1 | -
Nicotinate-nucleotide:pyrophosphate phosphoribosyltransferase (carboxylating) | H+ + PRPP + Quinolinate -> CO2 + PPi + Nicotinate ribonucleotide | cytosol | 2.4.2.19 | - | -
Nicotinamide-D-ribonucleotide amidohydrolase | H2O + Nicotinamide ribonucleotide <-> NH3 + Nicotinate ribonucleotide | cytosol | 3.5.1.42 | SNU99457.1 | -
ATP:nicotinamide-nucleotide adenylyltransferase | ATP + Nicotinate ribonucleotide <-> Deamido-NAD + PPi | cytosol | 2.7.7.1, 2.7.7.18 | SNU95339.1 | -
deamido-NAD+:ammonia ligase (AMP-forming) | ATP + NH3 + Deamido-NAD -> NAD + PPi + AMP + 2 H+ | cytosol | 6.3.1.5, 6.3.5.1 | SNU95178.1 | -
ATP:nicotinamide-nucleotide adenylyltransferase | ATP + Nicotinamide ribonucleotide -> NAD + PPi | cytosol | 2.7.7.1, 2.7.7.18 | SNU95339.1 | -
ATP:NAD+ 2'-phosphotransferase | ATP + NAD -> NADP + ADP + H+ | cytosol | 2.7.1.23 | SNU97280.1 | -
L-aspartate:NAD+ oxidoreductase (deaminating) | NAD + L-Aspartate -> NADH + 2 H+ + Iminoaspartate | cytosol | 1.4.1.21 | - | -
glycerone phosphate:iminosuccinate alkyltransferase (cyclizing) | Iminoaspartate + Glycerone-phosphate -> 2 H2O + Phosphate + Quinolinate | cytosol | 2.5.1.72 | - | -